# Lysine degradation - Azotobacter vinelandii CA
KEGG pathway avl00310
Organism: Azotobacter vinelandii CA (Prokaryotes > Bacteria > other Gammaproteobacteria > Azotobacter)
The steps and any description are KEGG's general ones. This genome's genes are matched to them by orthology.
Class: Metabolism > Amino acid metabolism

## Lysine degradation, bacteria, L-lysine => glutarate => succinate/acetyl-CoA (module M00957, partly present)
1) L-Lysine => 5-Aminopentanamide. Reaction R00449. No gene is listed for this step.
2) 5-Aminopentanamide => 5-Aminopentanoate. Reaction R02273. No gene is listed for this step.
3) 5-Aminopentanoate <=> 5-Oxopentanoate. 5-Aminopentanoate + 2-Oxoglutarate <=> 5-Oxopentanoate + L-Glutamate (R02274, EC 2.6.1.48). Catalysed by 5-aminovalerate/4-aminobutyrate aminotransferase: gabT (AvCA_46670).
4) 5-Oxopentanoate <=> Glutarate. 5-Oxopentanoate + NAD+ + H2O <=> Glutarate + NADH + H+ (R02401, EC 1.2.1.20). Catalysed by succinate-semialdehyde dehydrogenase / glutarate-semialdehyde dehydrogenase: AvCA_32220, gabD (AvCA_49080).
5) Glutarate + 2-Oxoglutarate => (S)-2-Hydroxyglutarate + Succinate. Reaction R12216. No gene is listed for this step.
6) (S)-2-Hydroxyglutarate => 2-Oxoglutarate. (S)-2-Hydroxyglutarate + Quinone <=> 2-Oxoglutarate + Hydroquinone (R12217, EC 1.1.5.13). Catalysed by (S)-2-hydroxyglutarate dehydrogenase: AvCA_26830.
7) From the product of step 4: Glutarate => Glutaryl-CoA. Glutarate + Succinyl-CoA <=> Glutaryl-CoA + Succinate (R13035, EC 2.8.3.-). Catalysed by glutaryl-CoA transferase: AvCA_24920.
8) Glutaryl-CoA => Crotonoyl-CoA. Glutaryl-CoA + Electron-transferring flavoprotein <=> Crotonoyl-CoA + Reduced electron-transferring flavoprotein + CO2 (R02488, EC 1.3.8.6). Catalysed by glutaryl-CoA dehydrogenase: AvCA_24930.
9) Crotonoyl-CoA => (S)-3-Hydroxybutanoyl-CoA. (S)-3-Hydroxybutanoyl-CoA <=> Crotonoyl-CoA + H2O (R03026, EC 4.2.1.17). Catalysed by enoyl-CoA hydratase: AvCA_10710; 3-hydroxyacyl-CoA dehydrogenase / enoyl-CoA hydratase / 3-hydroxybutyryl-CoA epimerase / enoyl-CoA isomerase: fadB (AvCA_14440), fadB2 (AvCA_16390).
10) (S)-3-Hydroxybutanoyl-CoA <=> Acetoacetyl-CoA. (S)-3-Hydroxybutanoyl-CoA + NAD+ <=> Acetoacetyl-CoA + NADH + H+ (R01975, EC 1.1.1.35). Catalysed by 3-hydroxyacyl-CoA dehydrogenase / enoyl-CoA hydratase / 3-hydroxybutyryl-CoA epimerase / enoyl-CoA isomerase: fadB, fadB2.
11) Acetoacetyl-CoA => Acetyl-CoA. 2 Acetyl-CoA <=> CoA + Acetoacetyl-CoA (R00238, EC 2.3.1.9). Catalysed by acetyl-CoA C-acetyltransferase: AvCA_07370, aat1 (AvCA_14260), AvCA_16380, AvCA_22240, phbA (AvCA_23640), bktA (AvCA_51590).

## Further reactions
* [Dihydrolipoyllysine-residue succinyltransferase] S-glutaryldihydrolipoyllysine => Glutaryl-CoA. Glutaryl-CoA + Enzyme N6-(dihydrolipoyl)lysine <=> CoA + [Dihydrolipoyllysine-residue succinyltransferase] S-glutaryldihydrolipoyllysine (R02571, EC 2.3.1.61). Catalysed by 2-oxoglutarate dehydrogenase E2 component (dihydrolipoamide succinyltransferase): sucB (AvCA_29760).
* Enzyme N6-(dihydrolipoyl)lysine => Enzyme N6-(lipoyl)lysine. Enzyme N6-(dihydrolipoyl)lysine + NAD+ <=> Enzyme N6-(lipoyl)lysine + NADH + H+ (R07618, EC 1.8.1.4). Catalysed by dihydrolipoyl dehydrogenase: lpdA (AvCA_29750).
* 4-Trimethylammoniobutanal => 4-Trimethylammoniobutanoate. 4-Trimethylammoniobutanal + NAD+ + H2O <=> 4-Trimethylammoniobutanoate + NADH + H+ (R03283, EC 1.2.1.3). Catalysed by aldehyde dehydrogenase (NAD+): AvCA_18440.
